Pathway: Carbon metabolism - Aquarana catesbeiana (American bullfrog)
KEGG pathway acat01200
Organism: Aquarana catesbeiana (American bullfrog) (Eukaryotes > Animals > Amphibians > Anura)
Projected from a reference pathway through KEGG orthologs, so not all of it need apply to this organism.
Class: Pathway map

[Pentose phosphate pathway (Pentose phosphate cycle) (module M00004, complete in this genome)]
Step 1: beta-D-Glucose 6-phosphate => D-Glucono-1,5-lactone 6-phosphate. beta-D-Glucose 6-phosphate + NADP+ <=> D-Glucono-1,5-lactone 6-phosphate + NADPH + H+ (R02736, EC 1.1.1.363, 1.1.1.49). Catalysed by glucose-6-phosphate 1-dehydrogenase: G6PD (141108619); hexose-6-phosphate dehydrogenase: H6PD (141111058). Alternatively: beta-D-Glucose 6-phosphate + NAD+ <=> D-Glucono-1,5-lactone 6-phosphate + NADH + H+ (R10907, EC 1.1.1.363). Catalysed by glucose-6-phosphate 1-dehydrogenase: G6PD.
Step 2: D-Glucono-1,5-lactone 6-phosphate => 6-Phospho-D-gluconate. D-Glucono-1,5-lactone 6-phosphate + H2O <=> 6-Phospho-D-gluconate (R02035, EC 3.1.1.31). Catalysed by 6-phosphogluconolactonase: PGLS (141133243); hexose-6-phosphate dehydrogenase: H6PD.
Step 3: 6-Phospho-D-gluconate => D-Ribulose 5-phosphate. 6-Phospho-D-gluconate + NADP+ <=> D-Ribulose 5-phosphate + CO2 + NADPH + H+ (R01528, EC 1.1.1.44). Catalysed by 6-phosphogluconate dehydrogenase: PGD (141111345). Alternatively: 6-Phospho-D-gluconate + NAD+ <=> D-Ribulose 5-phosphate + CO2 + NADH + H+ (R10221, EC 1.1.1.343). Catalysed by 6-phosphogluconate dehydrogenase: PGD.
Step 4: D-Ribulose 5-phosphate <=> D-Xylulose 5-phosphate (R01529, EC 5.1.3.1). Catalysed by ribulose-phosphate 3-epimerase: RPE (141146846).
Step 5: From the product of step 3: D-Ribulose 5-phosphate <=> D-Ribose 5-phosphate. D-Ribose 5-phosphate <=> D-Ribulose 5-phosphate (R01056, EC 5.3.1.6). Catalysed by ribose 5-phosphate isomerase A: RPIA (141119546).
Step 6: D-Ribose 5-phosphate + D-Xylulose 5-phosphate <=> Sedoheptulose 7-phosphate + D-Glyceraldehyde 3-phosphate. Sedoheptulose 7-phosphate + D-Glyceraldehyde 3-phosphate <=> D-Ribose 5-phosphate + D-Xylulose 5-phosphate (R01641, EC 2.2.1.1). Catalysed by transketolase: TKT (141103088), 141108561.
Step 7: Sedoheptulose 7-phosphate + D-Glyceraldehyde 3-phosphate <=> D-Erythrose 4-phosphate + D-Fructose 6-phosphate (R08575, EC 2.2.1.2). Catalysed by transaldolase: TALDO1 (141112285).
Step 8: D-Erythrose 4-phosphate + D-Xylulose 5-phosphate <=> D-Fructose 6-phosphate + D-Glyceraldehyde 3-phosphate. D-Fructose 6-phosphate + D-Glyceraldehyde 3-phosphate <=> D-Erythrose 4-phosphate + D-Xylulose 5-phosphate (R01067, EC 2.2.1.1). Catalysed by transketolase: TKT, 141108561.
Step 9: D-Fructose 6-phosphate <=> alpha-D-Glucose 6-phosphate. alpha-D-Glucose 6-phosphate <=> D-Fructose 6-phosphate (R13199, EC 5.3.1.9). Catalysed by glucose-6-phosphate isomerase: GPI (141112733).
Step 10: alpha-D-Glucose 6-phosphate <=> beta-D-Glucose 6-phosphate (R02739, EC 5.3.1.9). Catalysed by glucose-6-phosphate isomerase: GPI.

[Glycolysis (Embden-Meyerhof pathway), glucose => pyruvate (module M00001, complete in this genome)]
Step 1: alpha-D-Glucose => alpha-D-Glucose 6-phosphate. ATP + alpha-D-Glucose <=> ADP + alpha-D-Glucose 6-phosphate (R01786, EC 2.7.1.1, 2.7.1.2). Catalysed by hexokinase: 141106072; glucokinase: GCK (141133067). Alternatively: alpha-D-Glucose + ADP <=> alpha-D-Glucose 6-phosphate + AMP (R09085, EC 2.7.1.147). Catalysed by ADP-dependent glucokinase: ADPGK (141131615), 141140468.
Step 2: alpha-D-Glucose 6-phosphate <=> D-Fructose 6-phosphate. Reaction R13199 (GPI), as in step 9 of module M00004.
Step 3: D-Fructose 6-phosphate => D-Fructose 1,6-bisphosphate. Reaction R00756 or R05805. No gene is listed for this step.
Step 4: D-Fructose 1,6-bisphosphate <=> Glycerone phosphate + D-Glyceraldehyde 3-phosphate (R01068, EC 4.1.2.13). Catalysed by fructose-bisphosphate aldolase, class I: 141106328, ALDOC (141129038), ALDOA (141148482).
Step 5: Glycerone phosphate <=> D-Glyceraldehyde 3-phosphate. D-Glyceraldehyde 3-phosphate <=> Glycerone phosphate (R01015, EC 5.3.1.1). Catalysed by triosephosphate isomerase (TIM): TPI1 (141105512).
Step 6: D-Glyceraldehyde 3-phosphate <=> 3-Phospho-D-glyceroyl phosphate. D-Glyceraldehyde 3-phosphate + Orthophosphate + NAD+ <=> 3-Phospho-D-glyceroyl phosphate + NADH + H+ (R01061, EC 1.2.1.12). Catalysed by glyceraldehyde 3-phosphate dehydrogenase (phosphorylating): GAPDH (141105533).
Step 7: 3-Phospho-D-glyceroyl phosphate <=> 3-Phospho-D-glycerate. ATP + 3-Phospho-D-glycerate <=> ADP + 3-Phospho-D-glyceroyl phosphate (R01512, EC 2.7.2.3). Catalysed by phosphoglycerate kinase: 141108101.
Step 8: 3-Phospho-D-glycerate <=> 2-Phospho-D-glycerate. 2-Phospho-D-glycerate <=> 3-Phospho-D-glycerate (R01518, EC 5.4.2.11). Catalysed by 2,3-bisphosphoglycerate-dependent phosphoglycerate mutase: PGAM1 (141105573), PGAM2 (141133054).
Step 9: 2-Phospho-D-glycerate <=> Phosphoenolpyruvate. 2-Phospho-D-glycerate <=> Phosphoenolpyruvate + H2O (R00658, EC 4.2.1.11). Catalysed by enolase 1/2/3: ENO1 (141111063), ENO3 (141133593); enolase 4: ENO4 (141105733).
Step 10: Phosphoenolpyruvate => Pyruvate. ATP + Pyruvate <=> ADP + Phosphoenolpyruvate (R00200, EC 2.7.1.40). Catalysed by pyruvate kinase: PKM (141131620).

[Citrate cycle, first carbon oxidation, oxaloacetate => 2-oxoglutarate (module M00010, complete in this genome)]
Step 1: Oxaloacetate + Acetyl-CoA <=> Citrate. Citrate + CoA <=> Acetyl-CoA + H2O + Oxaloacetate (R00351, EC 2.3.3.1). Catalysed by citrate synthase: CS (141127492).
Step 2: Citrate => Isocitrate. Citrate <=> cis-Aconitate + H2O (R01325, EC 4.2.1.3). Catalysed by aconitate hydratase: ACO2 (141103188), ACO1 (141148894). Then: Isocitrate <=> cis-Aconitate + H2O (R01900, EC 4.2.1.3). Catalysed by aconitate hydratase: ACO2, ACO1. Alternatively: Citrate <=> Isocitrate (R01324, EC 4.2.1.3). Catalysed by aconitate hydratase: ACO2, ACO1.
Step 3: Isocitrate => 2-Oxoglutarate. Isocitrate + NADP+ <=> Oxalosuccinate + NADPH + H+ (R01899, EC 1.1.1.42). Catalysed by isocitrate dehydrogenase: IDH2 (141131340), IDH1 (141146809). Then: Oxalosuccinate <=> 2-Oxoglutarate + CO2 (R00268, EC 1.1.1.42). Catalysed by isocitrate dehydrogenase: IDH2, IDH1. Alternatively: Isocitrate + NADP+ <=> 2-Oxoglutarate + CO2 + NADPH + H+ (R00267, EC 1.1.1.42). Catalysed by isocitrate dehydrogenase: IDH2, IDH1. Alternatively: Isocitrate + NAD+ <=> 2-Oxoglutarate + CO2 + NADH + H+ (R00709, EC 1.1.1.41). Catalysed by isocitrate dehydrogenase (NAD+): IDH3G (141108587), IDH3B (141129748), IDH3A (141131644).

[Glycine cleavage system (module M00621, complete in this genome)]
Step 1: Glycine + Lipoylprotein <=> [Protein]-S8-aminomethyldihydrolipoyllysine + CO2 (R03425, EC 1.4.4.2). Catalysed by glycine cleavage system P protein (glycine dehydrogenase): GLDC (141148043).
Step 2: [Protein]-S8-aminomethyldihydrolipoyllysine + Tetrahydrofolate <=> Dihydrolipoylprotein + 5,10-Methylenetetrahydrofolate + Ammonia (R04125, EC 2.1.2.10). Catalysed by glycine cleavage system T protein (aminomethyltransferase): AMT (141102736).
Step 3: Dihydrolipoylprotein => Lipoylprotein. Dihydrolipoylprotein + NAD+ <=> Lipoylprotein + NADH + H+ (R03815, EC 1.8.1.4). Catalysed by dihydrolipoyl dehydrogenase: DLD (141131886).
Step 4: From the substrate of step 2: Glycine + Tetrahydrofolate => Ammonia + 5,10-Methylenetetrahydrofolate. Glycine + Tetrahydrofolate + NAD+ <=> 5,10-Methylenetetrahydrofolate + Ammonia + CO2 + NADH + H+ (R01221, EC 1.4.1.27). Catalysed by glycine cleavage system P protein (glycine dehydrogenase): GLDC; dihydrolipoyl dehydrogenase: DLD; glycine cleavage system T protein (aminomethyltransferase): AMT; glycine cleavage system H protein: GCSH (141112573).

[Serine biosynthesis, glycerate-3P => serine (module M00020, complete in this genome)]
Step 1: 3-Phospho-D-glycerate => 3-Phosphonooxypyruvate. 3-Phospho-D-glycerate + NAD+ <=> 3-Phosphonooxypyruvate + NADH + H+ (R01513, EC 1.1.1.95). Catalysed by D-3-phosphoglycerate dehydrogenase / 2-oxoglutarate reductase: PHGDH (141148138).
Step 2: 3-Phosphonooxypyruvate => O-Phospho-L-serine. O-Phospho-L-serine + 2-Oxoglutarate <=> 3-Phosphonooxypyruvate + L-Glutamate (R04173, EC 2.6.1.52). Catalysed by phosphoserine aminotransferase: PSAT1 (141146969).
Step 3: O-Phospho-L-serine => L-Serine. O-Phospho-L-serine + H2O <=> L-Serine + Orthophosphate (R00582, EC 3.1.3.3). Catalysed by phosphoserine phosphatase: PSPH (141128033).

[Propanoyl-CoA metabolism, propanoyl-CoA => succinyl-CoA (module M00741, complete in this genome)]
Step 1: Propanoyl-CoA => (S)-Methylmalonyl-CoA. ATP + Propanoyl-CoA + HCO3- <=> ADP + Orthophosphate + (S)-Methylmalonyl-CoA (R01859, EC 6.4.1.3). Catalysed by propionyl-CoA carboxylase alpha subunit: PCCA (141127701); propionyl-CoA carboxylase beta subunit: PCCB (141139421).
Step 2: (S)-Methylmalonyl-CoA => (R)-Methylmalonyl-CoA. (R)-Methylmalonyl-CoA <=> (S)-Methylmalonyl-CoA (R02765, EC 5.1.99.1). Catalysed by methylmalonyl-CoA/ethylmalonyl-CoA epimerase: MCEE (141131508).
Step 3: (R)-Methylmalonyl-CoA <=> Succinyl-CoA (R00833, EC 5.4.99.2). Catalysed by methylmalonyl-CoA mutase: MMUT (141139278).

[Reductive pentose phosphate cycle (Calvin cycle) (module M00165, partly present)]
Step 1: CO2 + D-Ribulose 1,5-bisphosphate => 3-Phospho-D-glycerate. Reaction R00024. No gene is listed for this step.
Step 2: 3-Phospho-D-glycerate <=> 3-Phospho-D-glyceroyl phosphate. Reaction R01512 (141108101), as in step 7 of module M00001.
Step 3: 3-Phospho-D-glyceroyl phosphate <=> D-Glyceraldehyde 3-phosphate. Reaction R01061 (GAPDH), as in step 6 of module M00001.
Step 4: D-Glyceraldehyde 3-phosphate <=> Glycerone phosphate. Reaction R01015 (TPI1), as in step 5 of module M00001.
Step 5: D-Glyceraldehyde 3-phosphate + Glycerone phosphate <=> D-Fructose 1,6-bisphosphate. Reaction R01068 (141106328, ALDOC, ALDOA), as in step 4 of module M00001.
Step 6: D-Fructose 1,6-bisphosphate => D-Fructose 6-phosphate. D-Fructose 1,6-bisphosphate + H2O <=> D-Fructose 6-phosphate + Orthophosphate (R00762, EC 3.1.3.11). Catalysed by fructose-1,6-bisphosphatase I: 141146724, FBP1 (141146732).
Step 7: D-Fructose 6-phosphate + D-Glyceraldehyde 3-phosphate <=> D-Erythrose 4-phosphate + D-Xylulose 5-phosphate. Reaction R01067 (TKT, 141108561), as in step 8 of module M00004.
Step 8: D-Erythrose 4-phosphate + Glycerone phosphate => Sedoheptulose 1,7-bisphosphate. Sedoheptulose 1,7-bisphosphate <=> Glycerone phosphate + D-Erythrose 4-phosphate (R01829, EC 4.1.2.13). Catalysed by fructose-bisphosphate aldolase, class I: 141106328, ALDOC, ALDOA.
Step 9: From the product of step 7: D-Erythrose 4-phosphate + D-Fructose 6-phosphate <=> Sedoheptulose 7-phosphate + D-Glyceraldehyde 3-phosphate. Reaction R08575 (TALDO1), as in step 7 of module M00004.
Step 10: From the product of step 8: Sedoheptulose 1,7-bisphosphate => Sedoheptulose 7-phosphate. Reaction R01845. No gene is listed for this step.
Step 11: Sedoheptulose 7-phosphate + D-Glyceraldehyde 3-phosphate <=> D-Ribose 5-phosphate + D-Xylulose 5-phosphate. Reaction R01641 (TKT, 141108561), as in step 6 of module M00004.
Step 12: D-Ribose 5-phosphate <=> D-Ribulose 5-phosphate. Reaction R01056 (RPIA), as in step 5 of module M00004.
Step 13: From the product of step 11: D-Xylulose 5-phosphate <=> D-Ribulose 5-phosphate. Reaction R01529 (RPE), as in step 4 of module M00004.
Step 14: D-Ribulose 5-phosphate => D-Ribulose 1,5-bisphosphate. Reaction R01523. No gene is listed for this step.

[Citrate cycle (TCA cycle, Krebs cycle) (module M00009, partly present)]
Step 1: Acetyl-CoA + Oxaloacetate <=> Citrate. Reaction R00351 (CS), as in step 1 of module M00010.
Step 2: Citrate => Isocitrate. Reaction R01325 (ACO2, ACO1), as in step 2 of module M00010. Then: Reaction R01900 (ACO2, ACO1), as in step 2 of module M00010. Alternatively: Reaction R01324 (ACO2, ACO1), as in step 2 of module M00010.
Step 3: Isocitrate => 2-Oxoglutarate. Reaction R01899 (IDH2, IDH1), as in step 3 of module M00010. Then: Reaction R00268 (IDH2, IDH1), as in step 3 of module M00010. Alternatively: Reaction R00267 (IDH2, IDH1), as in step 3 of module M00010. Alternatively: Reaction R00709 (IDH3G, IDH3B, IDH3A), as in step 3 of module M00010.
Step 4: 2-Oxoglutarate + Enzyme N6-(lipoyl)lysine => [Dihydrolipoyllysine-residue succinyltransferase] S-succinyldihydrolipoyllysine. 2-Oxoglutarate + Thiamin diphosphate <=> 3-Carboxy-1-hydroxypropyl-ThPP + CO2 (R00621, EC 1.2.4.2). Catalysed by 2-oxoglutarate dehydrogenase E1 component: OGDHL (141106271), OGDH (141133061). Then: 3-Carboxy-1-hydroxypropyl-ThPP + Enzyme N6-(lipoyl)lysine <=> [Dihydrolipoyllysine-residue succinyltransferase] S-succinyldihydrolipoyllysine + Thiamin diphosphate (R03316, EC 1.2.4.2). Catalysed by 2-oxoglutarate dehydrogenase E1 component: OGDHL, OGDH. Alternatively: 2-Oxoglutarate + Enzyme N6-(lipoyl)lysine <=> [Dihydrolipoyllysine-residue succinyltransferase] S-succinyldihydrolipoyllysine + CO2 (R01700, EC 1.2.4.2). Catalysed by 2-oxoglutarate dehydrogenase E1 component: OGDHL, OGDH.
Step 5: [Dihydrolipoyllysine-residue succinyltransferase] S-succinyldihydrolipoyllysine => Succinyl-CoA + Enzyme N6-(dihydrolipoyl)lysine. Succinyl-CoA + Enzyme N6-(dihydrolipoyl)lysine <=> CoA + [Dihydrolipoyllysine-residue succinyltransferase] S-succinyldihydrolipoyllysine (R02570, EC 2.3.1.61). Catalysed by 2-oxoglutarate dehydrogenase E2 component (dihydrolipoamide succinyltransferase): DLST (141117173).
Step 6: Enzyme N6-(dihydrolipoyl)lysine => Enzyme N6-(lipoyl)lysine. Enzyme N6-(dihydrolipoyl)lysine + NAD+ <=> Enzyme N6-(lipoyl)lysine + NADH + H+ (R07618, EC 1.8.1.4). Catalysed by dihydrolipoyl dehydrogenase: DLD.
Step 7: Succinyl-CoA <=> Succinate. GTP + Succinate + CoA <=> GDP + Orthophosphate + Succinyl-CoA (R00432, EC 6.2.1.4). Catalysed by succinyl-CoA synthetase alpha subunit: SUCLG1 (141120483); succinyl-CoA synthetase beta subunit: SUCLG2 (141103046), SUCLA2 (141127554). Alternatively: ITP + Succinate + CoA <=> IDP + Orthophosphate + Succinyl-CoA (R00727, EC 6.2.1.4). Catalysed by succinyl-CoA synthetase alpha subunit: SUCLG1; succinyl-CoA synthetase beta subunit: SUCLG2, SUCLA2.
Step 8: Succinate <=> Fumarate. Quinone + Succinate <=> Hydroquinone + Fumarate (R02164, EC 1.3.5.1). Catalysed by succinate dehydrogenase (ubiquinone) iron-sulfur subunit: SDHB (141110272); succinate dehydrogenase (ubiquinone) cytochrome b560 subunit: SDHC (141116899), 141146773.
Step 9: Fumarate <=> (S)-Malate. (S)-Malate <=> Fumarate + H2O (R01082, EC 4.2.1.2). Catalysed by fumarate hydratase, class II: FH (141140600).
Step 10: (S)-Malate <=> Oxaloacetate. (S)-Malate + NAD+ <=> Oxaloacetate + NADH + H+ (R00342, EC 1.1.1.37). Catalysed by malate dehydrogenase: MDH1 (141140730); malate dehydrogenase: MDH2 (141128117).

[Photorespiration (module M00532, partly present)]
Step 1: D-Ribulose 1,5-bisphosphate => 2-Phosphoglycolate + 3-Phospho-D-glycerate. Reaction R03140. No gene is listed for this step.
Step 2: 2-Phosphoglycolate => Glycolate. 2-Phosphoglycolate + H2O <=> Glycolate + Orthophosphate (R01334, EC 3.1.3.18). Catalysed by phosphoglycolate phosphatase: PGP (141148769).
Step 3: Glycolate + Oxygen <=> Glyoxylate + Hydrogen peroxide (R00475, EC 1.1.3.15). Catalysed by (S)-2-hydroxy-acid oxidase: HAO2 (141129473), HAO1 (141140999).
Step 4: Hydrogen peroxide => Oxygen. 2 Hydrogen peroxide <=> Oxygen + 2 H2O (R00009, EC 1.11.1.6). Catalysed by catalase: CAT (141111967), 141111968.
Step 5: From the product of step 3: Glyoxylate + L-Glutamate => 2-Oxoglutarate + Glycine. Glycine + 2-Oxoglutarate <=> Glyoxylate + L-Glutamate (R00372, EC 2.6.1.44). Catalysed by alanine-glyoxylate transaminase / (R)-3-amino-2-methylpropionate-pyruvate transaminase: AGXT2 (141132498); alanine-glyoxylate transaminase / serine-glyoxylate transaminase / serine-pyruvate transaminase: AGXT (141139517).
  Alternative to step 5: Glyoxylate => Glycine. L-Alanine + Glyoxylate <=> Pyruvate + Glycine (R00369, EC 2.6.1.44). Catalysed by alanine-glyoxylate transaminase / (R)-3-amino-2-methylpropionate-pyruvate transaminase: AGXT2; alanine-glyoxylate transaminase / serine-glyoxylate transaminase / serine-pyruvate transaminase: AGXT.
Step 6: Glycine => L-Serine. 5,10-Methylenetetrahydrofolate + Glycine + H2O <=> Tetrahydrofolate + L-Serine (R00945, EC 2.1.2.1). Catalysed by glycine hydroxymethyltransferase: SHMT2 (141127414), SHMT1 (141148715).
Step 7: L-Serine + Glyoxylate <=> Hydroxypyruvate + Glycine (R00588, EC 2.6.1.45). Catalysed by alanine-glyoxylate transaminase / serine-glyoxylate transaminase / serine-pyruvate transaminase: AGXT.
Step 8: Hydroxypyruvate => D-Glycerate. Reaction R01388 or R01392. No gene is listed for this step.
Step 9: D-Glycerate => 3-Phospho-D-glycerate. Reaction R01514. No gene is listed for this step.
Step 10: From the product of step 7: Glycine => Ammonia. Reaction R01221 (GLDC, DLD, AMT, GCSH), as in step 4 of module M00621.

[Malonate semialdehyde pathway, propanoyl-CoA => acetyl-CoA (module M00013, partly present)]
Step 1: Propanoyl-CoA => Propenoyl-CoA. Electron-transferring flavoprotein + Propanoyl-CoA <=> Reduced electron-transferring flavoprotein + Propenoyl-CoA (R04432, EC 1.3.8.1). Catalysed by butyryl-CoA dehydrogenase: ACADS (141142869). Alternatively: Propanoyl-CoA + Oxygen <=> Propenoyl-CoA + Hydrogen peroxide (R12356, EC 1.3.3.6). Catalysed by acyl-CoA oxidase: ACOX1 (141113191), ACOX3 (141117757).
Step 2: Propenoyl-CoA => 3-Hydroxypropionyl-CoA. 3-Hydroxypropionyl-CoA <=> Propenoyl-CoA + H2O (R03045, EC 4.2.1.17). Catalysed by enoyl-CoA hydratase: ECHS1 (141106287).
Step 3: 3-Hydroxypropionyl-CoA => 3-Hydroxypropanoate. 3-Hydroxypropanoate + CoA <=> 3-Hydroxypropionyl-CoA + H2O (R03158, EC 3.1.2.4). Catalysed by 3-hydroxyisobutyryl-CoA hydrolase: HIBCH (141146707).
Step 4: 3-Hydroxypropanoate => 3-Oxopropanoate. Reaction R01608. No gene is listed for this step.
Step 5: 3-Oxopropanoate => Acetyl-CoA. 3-Oxopropanoate + CoA + NAD+ <=> Acetyl-CoA + CO2 + NADH + H+ (R00705, EC 1.2.1.18, 1.2.1.27). Catalysed by malonate-semialdehyde dehydrogenase (acetylating) / methylmalonate-semialdehyde dehydrogenase: ALDH6A1 (141116486). Alternatively: 3-Oxopropanoate + CoA + NADP+ <=> Acetyl-CoA + CO2 + NADPH + H+ (R00706, EC 1.2.1.18). Catalysed by malonate-semialdehyde dehydrogenase (acetylating) / methylmalonate-semialdehyde dehydrogenase: ALDH6A1.

[Further reactions]
  Crotonoyl-CoA <=> (S)-3-Hydroxybutanoyl-CoA. (S)-3-Hydroxybutanoyl-CoA <=> Crotonoyl-CoA + H2O (R03026, EC 4.2.1.17). Catalysed by enoyl-CoA hydratase: ECHS1.
  Acetoacetyl-CoA <=> Acetyl-CoA. 2 Acetyl-CoA <=> CoA + Acetoacetyl-CoA (R00238, EC 2.3.1.9). Catalysed by acetyl-CoA C-acetyltransferase: ACAT1 (141127237), ACAT2 (141140546).
  (2S)-Ethylmalonyl-CoA <=> (2R)-Ethylmalonyl-CoA (R09979, EC 5.1.99.1). Catalysed by methylmalonyl-CoA/ethylmalonyl-CoA epimerase: MCEE.
  Pyruvate => Oxaloacetate. ATP + Pyruvate + HCO3- <=> ADP + Orthophosphate + Oxaloacetate (R00344, EC 6.4.1.1). Catalysed by pyruvate carboxylase: PC (141112375).
  D-Glycerate => 2-Phospho-D-glycerate. D-Glycerate + ATP <=> 2-Phospho-D-glycerate + ADP (R08572, EC 2.7.1.165). Catalysed by glycerate 2-kinase: GLYCTK (141102669).
  Oxaloacetate <=> L-Aspartate. L-Aspartate + 2-Oxoglutarate <=> Oxaloacetate + L-Glutamate (R00355, EC 2.6.1.1). Catalysed by aspartate aminotransferase, cytoplasmic: GOT1 (141105605), 141133104; aspartate aminotransferase, mitochondrial: GOT2 (141112654).
  (S)-Malate <=> Pyruvate. (S)-Malate + NAD+ <=> Pyruvate + CO2 + NADH + H+ (R00214, EC 1.1.1.38). Catalysed by malate dehydrogenase (oxaloacetate-decarboxylating): ME2 (141131912).
  Acetate => Acetyl-CoA. ATP + Acetate + CoA <=> AMP + Diphosphate + Acetyl-CoA (R00235, EC 6.2.1.1). Catalysed by acetyl-CoA synthetase: ACSS2 (141113477), ACSS1 (141140602), 141145066.
  Glycerone => Glycerone phosphate. ATP + Glycerone <=> ADP + Glycerone phosphate (R01011, EC 2.7.1.29). Catalysed by triose/dihydroxyacetone kinase / FAD-AMP lyase (cyclizing): TKFC (141112120).
  (S)-Malate <=> Pyruvate + CO2. (S)-Malate + NADP+ <=> Pyruvate + CO2 + NADPH + H+ (R00216, EC 1.1.1.40). Catalysed by malate dehydrogenase (oxaloacetate-decarboxylating)(NADP+): ME3 (141126895), ME1 (141140078).
  D-Ribose 5-phosphate <=> 5-Phospho-alpha-D-ribose 1-diphosphate. ATP + D-Ribose 5-phosphate <=> AMP + 5-Phospho-alpha-D-ribose 1-diphosphate (R01049, EC 2.7.6.1). Catalysed by ribose-phosphate pyrophosphokinase: PRPS1 (141108748), PRPS2 (141127945).
  2-Oxoglutarate <=> L-Glutamate. L-Glutamate + NADP+ + H2O <=> 2-Oxoglutarate + Ammonia + NADPH + H+ (R00248, EC 1.4.1.3). Catalysed by glutamate dehydrogenase (NAD(P)+): 141106199.
  Pyruvate => Acetyl-CoA. Pyruvate + CoA + NAD+ <=> Acetyl-CoA + CO2 + NADH + H+ (R00209, EC 1.2.1.104). Catalysed by pyruvate dehydrogenase E1 component subunit alpha: PDHA1 (141128867); pyruvate dehydrogenase E1 component subunit beta: 141103014; dihydrolipoyl dehydrogenase: DLD; pyruvate dehydrogenase E2 component (dihydrolipoyllysine-residue acetyltransferase): DLAT (141110806).
  Butanoyl-CoA => Crotonoyl-CoA. Butanoyl-CoA + FAD <=> FADH2 + Crotonoyl-CoA (R01175, EC 1.3.3.6, 1.3.8.1). Catalysed by acyl-CoA oxidase: ACOX1, ACOX3; butyryl-CoA dehydrogenase: ACADS.
  2-Oxoglutarate => Succinyl-CoA. 2-Oxoglutarate + CoA + NAD+ <=> Succinyl-CoA + CO2 + NADH + H+ (R08549, EC 1.2.1.105). Catalysed by 2-oxoglutarate dehydrogenase E1 component: OGDHL, OGDH; dihydrolipoyl dehydrogenase: DLD; 2-oxoglutarate dehydrogenase E2 component (dihydrolipoamide succinyltransferase): DLST.
  alpha-D-Glucose 6-phosphate <=> beta-D-Fructose 6-phosphate (R02740, EC 5.3.1.9). Catalysed by glucose-6-phosphate isomerase: GPI.
  L-Serine => Ammonia + Pyruvate. L-Serine <=> Pyruvate + Ammonia (R00220, EC 4.3.1.17, 4.3.1.19). Catalysed by threonine dehydratase: 141106231; L-serine/L-threonine ammonia-lyase: SDS (141144489), 141144497.
  Ammonia => Carbamoyl phosphate. 2 ATP + Ammonia + CO2 + H2O <=> 2 ADP + Orthophosphate + Carbamoyl phosphate (R00149, EC 6.3.4.16). Catalysed by carbamoyl-phosphate synthase (ammonia): CPS1 (141146854).
  D-Gluconic acid => 6-Phospho-D-gluconate. ATP + D-Gluconic acid <=> ADP + 6-Phospho-D-gluconate (R01737, EC 2.7.1.12). Catalysed by gluconokinase: IDNK (141146910).
  Formaldehyde => Formate. S-Formylglutathione + H2O <=> Formate + Glutathione (R00527, EC 3.1.2.12). Catalysed by S-formylglutathione hydrolase: ESD (141127559).
  Formaldehyde => Formate. S-(Hydroxymethyl)glutathione + NAD+ <=> S-Formylglutathione + NADH + H+ (R06983, EC 1.1.1.284). Catalysed by S-(hydroxymethyl)glutathione dehydrogenase / alcohol dehydrogenase: 141110032.
  D-Glucono-1,5-lactone => D-Gluconic acid. D-Glucono-1,5-lactone + H2O <=> D-Gluconic acid (R01519, EC 3.1.1.17). Catalysed by gluconolactonase: RGN (141127803).

[Modules complete in this genome]
  Serine biosynthesis, glycerate-3P => serine (M00020)
  Citrate cycle, first carbon oxidation, oxaloacetate => 2-oxoglutarate (M00010)
  Glycolysis, core module involving three-carbon compounds (M00002)
  Pentose phosphate pathway (Pentose phosphate cycle) (M00004)
  PRPP biosynthesis, ribose-5P => PRPP (M00005)
  Pentose phosphate pathway, oxidative phase, glucose-6P => ribulose-5P (M00006)
  Glycolysis (Embden-Meyerhof pathway), glucose => pyruvate (M00001)
  Pentose phosphate pathway, non-oxidative phase, fructose-6P => ribose-5P (M00007)
  Propanoyl-CoA metabolism, propanoyl-CoA => succinyl-CoA (M00741)
  Glycine cleavage system (M00621)
  Pyruvate oxidation, pyruvate => acetyl-CoA (M00307)
